One subsystem of Phycisphaera-mikurensis (paromita98/RECONSTRUCTION-OF-GENOME-SCALE-METABOLIC-MODEL), a genome-scale metabolic model of Phycisphaera mikurensis: 17 reactions and 2 genes.

1. cellobiose glucohydrolase, EC 3.2.1.21
   H2O + CELB => 2 beta-D-Glucose  (cytosol)
   Genes: NC_017080_1_2783869_2785215

2. cellobiose glucohydrolase, EC 3.2.1.21
   H2O + CELB => 2 D-Glucose  (cytosol)
   Genes: NC_017080_1_2783869_2785215

3. beta-glucosidase (methyl-alpha-D-glucoside), EC 3.2.1.21
   H2O + alpha-Methyl-D-glucoside <=> D-Glucose + Methanol  (cytosol)
   Genes: NC_017080_1_2783869_2785215

4. beta-glucosidase, EC 3.2.1.21
   H2O + beta-Methylglucoside <=> D-Glucose + Methanol  (cytosol)
   Genes: NC_017080_1_2783869_2785215

5. beta-D-Glucosyl-2-coumarinate glucohydrolase, EC 3.2.1.21
   H2O + beta-D-Glucosyl-2-coumarinate => D-Glucose + 2-Coumarinate  (cytosol)
   Genes: NC_017080_1_2783869_2785215

6. D-Glucoside glucohydrolase, EC 3.2.1.21
   H2O + D-Glucoside => D-Glucose + ROH  (cytosol)
   Genes: NC_017080_1_2783869_2785215

7. Cyanoglycoside glucohydrolase, EC 3.2.1.21
   H2O + Cyanoglycoside => D-Glucose + Cyanohydrin  (cytosol)
   Genes: NC_017080_1_2783869_2785215

8. cellobiose glucohydrolase, EC 3.2.1.21
   H2O + beta-Cellobiose => 2 beta-D-Glucose  (cytosol)
   Genes: NC_017080_1_2783869_2785215

9. cellobiose glucohydrolase, EC 3.2.1.21
   H2O + alpha-Cellobiose => 2 ALPHA-D-GLUCOSE  (cytosol)
   Genes: NC_017080_1_2783869_2785215

10. Cyanoglycoside glucohydrolase, EC 3.2.1.21
   H2O + Cyanoglycoside => beta-D-Glucose + Cyanohydrin  (cytosol)
   Genes: NC_017080_1_2783869_2785215

11. Cyanoglycoside glucohydrolase, EC 3.2.1.21
   H2O + Cyanoglycoside => Cyanohydrin + ALPHA-D-GLUCOSE  (cytosol)
   Genes: NC_017080_1_2783869_2785215

12. beta-D-Glucosyl-2-coumarinate glucohydrolase, EC 3.2.1.21
   H2O + beta-D-Glucosyl-2-coumarinate => beta-D-Glucose + 2-Coumarinate  (cytosol)
   Genes: NC_017080_1_2783869_2785215

13. beta-D-Glucosyl-2-coumarinate glucohydrolase, EC 3.2.1.21
   H2O + beta-D-Glucosyl-2-coumarinate => 2-Coumarinate + ALPHA-D-GLUCOSE  (cytosol)
   Genes: NC_017080_1_2783869_2785215

14. 1,4-beta-D-Glucan glucohydrolase, EC 3.2.1.21
   H2O + Cellulose => beta-D-Glucose  (cytosol)
   Genes: NC_017080_1_2783869_2785215

15. Exo-cellulase, EC 3.2.1.4
   H2O + 4 Cellulose => Cellotetraose  (extracellular space)

16. Exo-cellobiohydrolase, EC 3.2.1.91
   H2O + Cellotetraose => 2 CELB  (extracellular space)
   Genes: NC_017080_1_2783896_2785239

17. Extracellular cellulose degradation, EC 3.2.1.21
   499 H2O + Cellulose-e0 => 500 D-Glucose  (extracellular space)
   Genes: NC_017080_1_2783869_2785215

Genes: NC_017080_1_2783869_2785215, NC_017080_1_2783896_2785239

Subsystem: cellulose degradation II (fungi)